A KEGG organism pathway
Organism: Paenibacillus sp. E222 (Prokaryotes > Bacteria > Bacilli > Paenibacillus)
Projected from a reference pathway through KEGG orthologs, so not all of it need apply to this organism.

Reactions
L-Glutamate => L-Glutamyl 5-phosphate. ATP + L-Glutamate <=> ADP + L-Glutamyl 5-phosphate (R00239, EC 2.7.2.11). Catalysed by glutamate 5-kinase: HW560_17730.
L-Glutamyl 5-phosphate => L-Glutamate 5-semialdehyde. L-Glutamate 5-semialdehyde + Orthophosphate + NADP+ <=> L-Glutamyl 5-phosphate + NADPH + H+ (R03313, EC 1.2.1.41). Catalysed by glutamate-5-semialdehyde dehydrogenase: HW560_17725.

Name of this pathway: Carbapenem biosynthesis - Paenibacillus sp. E222
KEGG pathway pezz00332
Class: Metabolism > Biosynthesis of other secondary metabolites

Carbapenems are broad-spectrum beta-lactam antibiotics, which are often considered as the antibiotics of last resort. A naturally occurring carbapenem, thienamycin, was first discovered in Streptomyces cattleya. This diagram shows how a simple carbapenem, carbapenem-3-carboxylate, is synthesized from malonyl-CoA and pyrroline-5-carboxylate. For structurally complex carbapenems, such as thienamycin, olivanic acid, epi-thienamycin and carbapenems of the OA-6129 group, uncertainty remains about the mechanism and timing for the inversion of the C-5 carbapenam bridgehead, the desaturation of the C-2/C-3 bond and the attachment of the C-2 and C-6 side chains.
